One subsystem of GintestinalisAssemblageBGS_B (maureencarey/paradigm), a genome-scale metabolic model of an organism or community that the file does not name: 8 reactions and 3 genes.
The model file names no subsystems; reactions are grouped by the subsystem or pathway that their identifiers have in BiGG, VMH, KEGG or MetaCyc, so a group may be only a fragment of its pathway.

reaction | equation | compartment | EC | gene rule | PMID
Fatty acid  CoA ligase  octadecanoate | ATP + Coenzyme A + Octadecanoate (n-C18:0) => AMP + Diphosphate + Stearoyl-CoA (n-C18:0CoA) | cytoplasm | 6.2.1.3 | GSB_113892-t26_1-p1 or GSB_9062-t26_1-p1 | -
Linoleic acid:CoA ligase (AMP-forming) | ATP + Coenzyme A + Linoleic acid (all cis C18:2) n-6 => AMP + Linoleic coenzyme A + Diphosphate | cytoplasm | 6.2.1.3 | GSB_9062-t26_1-p1 | -
Fatty-acid--CoA ligase (octanoate) | ATP + Coenzyme A + Octanoate (n-C8:0) => AMP + Octanoyl-CoA (n-C8:0CoA) + Diphosphate | cytoplasm | 6.2.1.3 | GSB_9062-t26_1-p1 | -
Fatty acid  CoA ligase  hexadecenoate | ATP + Coenzyme A + Hexadecenoate (n-C16:1) => AMP + Hexadecenoyl-CoA (n-C16:1CoA) + Diphosphate | cytoplasm | - | GSB_113892-t26_1-p1 or GSB_15063-t26_1-p1 or GSB_9062-t26_1-p1 | -
Gamma-Linolenic acid:CoA ligase (AMP-forming) | ATP + Coenzyme A + Gamma-linolenic acid => AMP + Gamma-linolenoyl-CoA + Diphosphate | cytoplasm | - | GSB_9062-t26_1-p1 | -
Fatty acid  CoA ligase  hexadecanoate | ATP + Coenzyme A + Hexadecanoate (n-C16:0) => AMP + Palmitoyl-CoA (n-C16:0CoA) + Diphosphate | cytoplasm | 6.2.1.3 | GSB_113892-t26_1-p1 or GSB_15063-t26_1-p1 or GSB_9062-t26_1-p1 | -
Fatty acid  CoA ligase  octadecenoate | ATP + Coenzyme A + Octadecenoate (n-C18:1) => AMP + Octadecenoyl-CoA (n-C18:1CoA) + Diphosphate | cytoplasm | - | GSB_113892-t26_1-p1 or GSB_15063-t26_1-p1 or GSB_9062-t26_1-p1 | -
Alpha-Linolenic acid:CoA ligase (AMP-forming) | ATP + Coenzyme A + Alpha-Linolenic acid, C18:3, n-3 => AMP + Alpha-Linolenoyl-CoA + Diphosphate | cytoplasm | 6.2.1.3 | GSB_9062-t26_1-p1 | -

Genes: GSB_113892-t26_1-p1, GSB_9062-t26_1-p1, GSB_15063-t26_1-p1

Subsystem: Fatty acid activation